One subsystem of SRR9205696.asm1 (Gibbons-Lab/2021_microbiome_course_data), a genome-scale metabolic model of an organism or community that the file does not name: 5 reactions and 6 genes.
The model file names no subsystems; reactions are grouped by the subsystem or pathway that their identifiers have in BiGG, VMH, KEGG or MetaCyc, so a group may be only a fragment of its pathway.

reaction | equation | compartment | EC | gene rule | PMID
Acetyl CoA C acyltransferase  decanoyl CoA | Acetyl-CoA + Decanoyl CoA <-> 3-Oxododecanoyl-CoA + Coenzyme A | cytosol | 2.3.1.16 | - | -
Acyl CoA dehydrogenase  2 methylbutnoyl CoA | 2 2-Methylbutanoyl-CoA + O2 -> 2 Trans-2-Methylbut-2-enoyl-CoA + 2 H2O | cytosol | 1.3.99.2 | k141_63_114 | -
Acyl CoA dehydrogenase  decanoyl CoA | Decanoyl CoA + Nicotinamide adenine dinucleotide <-> Trans-Dec-2-enoyl-CoA + H+ + Nicotinamide adenine dinucleotide - reduced | cytosol | 1.3.99.3 | k141_63_114 | -
Acyl-CoA dehydrogenase (hexadecanoyl-CoA) | Nicotinamide adenine dinucleotide + Palmitoyl-CoA (n-C16:0CoA) <-> H+ + Trans-Hexadec-2-enoyl-CoA + Nicotinamide adenine dinucleotide - reduced | cytosol | - | k141_63_114 | -
B-ketoacyl synthetase (n-C14:0) | Acetyl-CoA + 17 H+ + 6 Malonyl CoA + 12 Nicotinamide adenine dinucleotide phosphate - reduced -> 6 CO2 + 7 Coenzyme A + 5 H2O + 12 Nicotinamide adenine dinucleotide phosphate + Tetradecanoate (n-C14:0) | cytosol | 2.3.1.41 | (k141_14_497 and k141_18_22 and k141_47_127 and k141_49_57) or (k141_14_497 and k141_18_22 and k141_36_213 and k141_47_127 and k141_49_57) | -

Subsystem: Lipids